# Diacylglycerol O-acyltransferase (Diacylglycerol O-acyltransferase 1, Dgat1, UniProt Q9Z2A7) (part 16 of 33)

Organism: Mus musculus

## Reactions catalysed
DG(18:4(6Z,9Z,12Z,15Z)/18:4(6Z,9Z,12Z,15Z)/0:0) + Eicosapentaenoyl-CoA => TG(18:4(6Z,9Z,12Z,15Z)/18:4(6Z,9Z,12Z,15Z)/20:5(5Z,8Z,11Z,14Z,17Z)) + Coenzyme A
DG(18:4(6Z,9Z,12Z,15Z)/18:4(6Z,9Z,12Z,15Z)/0:0) + Docosanoyl-CoA => TG(18:4(6Z,9Z,12Z,15Z)/18:4(6Z,9Z,12Z,15Z)/22:0) + Coenzyme A
DG(18:4(6Z,9Z,12Z,15Z)/18:4(6Z,9Z,12Z,15Z)/0:0) + Erucoyl-CoA => TG(18:4(6Z,9Z,12Z,15Z)/18:4(6Z,9Z,12Z,15Z)/22:1(13Z)) + Coenzyme A
DG(18:4(6Z,9Z,12Z,15Z)/18:4(6Z,9Z,12Z,15Z)/0:0) + Docosadienoyl-CoA => TG(18:4(6Z,9Z,12Z,15Z)/18:4(6Z,9Z,12Z,15Z)/22:2(13Z,16Z)) + Coenzyme A
DG(18:4(6Z,9Z,12Z,15Z)/18:4(6Z,9Z,12Z,15Z)/0:0) + Adrenoyl-CoA => TG(18:4(6Z,9Z,12Z,15Z)/18:4(6Z,9Z,12Z,15Z)/22:4(7Z,10Z,13Z,16Z)) + Coenzyme A
DG(18:4(6Z,9Z,12Z,15Z)/18:4(6Z,9Z,12Z,15Z)/0:0) + Osbondoyl-CoA => TG(18:4(6Z,9Z,12Z,15Z)/18:4(6Z,9Z,12Z,15Z)/22:5(4Z,7Z,10Z,13Z,16Z)) + Coenzyme A
DG(18:4(6Z,9Z,12Z,15Z)/18:4(6Z,9Z,12Z,15Z)/0:0) + Clupanodonoyl-CoA => TG(18:4(6Z,9Z,12Z,15Z)/18:4(6Z,9Z,12Z,15Z)/22:5(7Z,10Z,13Z,16Z,19Z)) + Coenzyme A
DG(18:4(6Z,9Z,12Z,15Z)/18:4(6Z,9Z,12Z,15Z)/0:0) + Docosahexaenoyl-CoA => TG(18:4(6Z,9Z,12Z,15Z)/18:4(6Z,9Z,12Z,15Z)/22:6(4Z,7Z,10Z,13Z,16Z,19Z)) + Coenzyme A
DG(18:4(6Z,9Z,12Z,15Z)/18:4(6Z,9Z,12Z,15Z)/0:0) + Tetracosanoyl-CoA   => TG(18:4(6Z,9Z,12Z,15Z)/18:4(6Z,9Z,12Z,15Z)/24:0) + Coenzyme A
DG(18:4(6Z,9Z,12Z,15Z)/18:4(6Z,9Z,12Z,15Z)/0:0) + Nervonoyl-CoA => TG(18:4(6Z,9Z,12Z,15Z)/18:4(6Z,9Z,12Z,15Z)/24:1(15Z)) + Coenzyme A
DG(18:4(6Z,9Z,12Z,15Z)/20:0/0:0) + Eicosanoyl-CoA => TG(18:4(6Z,9Z,12Z,15Z)/20:0/20:0) + Coenzyme A
DG(18:4(6Z,9Z,12Z,15Z)/20:0/0:0) + Gondoyl-CoA => TG(18:4(6Z,9Z,12Z,15Z)/20:0/20:1(11Z)) + Coenzyme A
DG(18:4(6Z,9Z,12Z,15Z)/20:0/0:0) + Eicosadienoyl-CoA => TG(18:4(6Z,9Z,12Z,15Z)/20:0/20:2(11Z,14Z)) + Coenzyme A
DG(18:4(6Z,9Z,12Z,15Z)/20:0/0:0) + Meadoyl-CoA => TG(18:4(6Z,9Z,12Z,15Z)/20:0/20:3(5Z,8Z,11Z)) + Coenzyme A
DG(18:4(6Z,9Z,12Z,15Z)/20:0/0:0) + Dihomo-γ-Linolenoyl-CoA => TG(18:4(6Z,9Z,12Z,15Z)/20:0/20:3(8Z,11Z,14Z)) + Coenzyme A
DG(18:4(6Z,9Z,12Z,15Z)/20:0/0:0) + Arachidonyl-CoA => TG(18:4(6Z,9Z,12Z,15Z)/20:0/20:4(5Z,8Z,11Z,14Z)) + Coenzyme A
DG(18:4(6Z,9Z,12Z,15Z)/20:0/0:0) + Eicosatetraenoyl-CoA => TG(18:4(6Z,9Z,12Z,15Z)/20:0/20:4(8Z,11Z,14Z,17Z)) + Coenzyme A
DG(18:4(6Z,9Z,12Z,15Z)/20:0/0:0) + Eicosapentaenoyl-CoA => TG(18:4(6Z,9Z,12Z,15Z)/20:0/20:5(5Z,8Z,11Z,14Z,17Z)) + Coenzyme A
DG(18:4(6Z,9Z,12Z,15Z)/20:0/0:0) + Docosanoyl-CoA => TG(18:4(6Z,9Z,12Z,15Z)/20:0/22:0) + Coenzyme A
DG(18:4(6Z,9Z,12Z,15Z)/20:0/0:0) + Erucoyl-CoA => TG(18:4(6Z,9Z,12Z,15Z)/20:0/22:1(13Z)) + Coenzyme A
DG(18:4(6Z,9Z,12Z,15Z)/20:0/0:0) + Docosadienoyl-CoA => TG(18:4(6Z,9Z,12Z,15Z)/20:0/22:2(13Z,16Z)) + Coenzyme A
DG(18:4(6Z,9Z,12Z,15Z)/20:0/0:0) + Adrenoyl-CoA => TG(18:4(6Z,9Z,12Z,15Z)/20:0/22:4(7Z,10Z,13Z,16Z)) + Coenzyme A
DG(18:4(6Z,9Z,12Z,15Z)/20:0/0:0) + Osbondoyl-CoA => TG(18:4(6Z,9Z,12Z,15Z)/20:0/22:5(4Z,7Z,10Z,13Z,16Z)) + Coenzyme A
DG(18:4(6Z,9Z,12Z,15Z)/20:0/0:0) + Clupanodonoyl-CoA => TG(18:4(6Z,9Z,12Z,15Z)/20:0/22:5(7Z,10Z,13Z,16Z,19Z)) + Coenzyme A
DG(18:4(6Z,9Z,12Z,15Z)/20:0/0:0) + Docosahexaenoyl-CoA => TG(18:4(6Z,9Z,12Z,15Z)/20:0/22:6(4Z,7Z,10Z,13Z,16Z,19Z)) + Coenzyme A
DG(18:4(6Z,9Z,12Z,15Z)/20:0/0:0) + Tetracosanoyl-CoA   => TG(18:4(6Z,9Z,12Z,15Z)/20:0/24:0) + Coenzyme A
DG(18:4(6Z,9Z,12Z,15Z)/20:0/0:0) + Nervonoyl-CoA => TG(18:4(6Z,9Z,12Z,15Z)/20:0/24:1(15Z)) + Coenzyme A
DG(18:4(6Z,9Z,12Z,15Z)/20:1(11Z)/0:0) + Gondoyl-CoA => TG(18:4(6Z,9Z,12Z,15Z)/20:1(11Z)/20:1(11Z)) + Coenzyme A
DG(18:4(6Z,9Z,12Z,15Z)/20:1(11Z)/0:0) + Eicosadienoyl-CoA => TG(18:4(6Z,9Z,12Z,15Z)/20:1(11Z)/20:2(11Z,14Z)) + Coenzyme A
DG(18:4(6Z,9Z,12Z,15Z)/20:1(11Z)/0:0) + Meadoyl-CoA => TG(18:4(6Z,9Z,12Z,15Z)/20:1(11Z)/20:3(5Z,8Z,11Z)) + Coenzyme A
DG(18:4(6Z,9Z,12Z,15Z)/20:1(11Z)/0:0) + Dihomo-γ-Linolenoyl-CoA => TG(18:4(6Z,9Z,12Z,15Z)/20:1(11Z)/20:3(8Z,11Z,14Z)) + Coenzyme A
DG(18:4(6Z,9Z,12Z,15Z)/20:1(11Z)/0:0) + Arachidonyl-CoA => TG(18:4(6Z,9Z,12Z,15Z)/20:1(11Z)/20:4(5Z,8Z,11Z,14Z)) + Coenzyme A
DG(18:4(6Z,9Z,12Z,15Z)/20:1(11Z)/0:0) + Eicosatetraenoyl-CoA => TG(18:4(6Z,9Z,12Z,15Z)/20:1(11Z)/20:4(8Z,11Z,14Z,17Z)) + Coenzyme A
DG(18:4(6Z,9Z,12Z,15Z)/20:1(11Z)/0:0) + Eicosapentaenoyl-CoA => TG(18:4(6Z,9Z,12Z,15Z)/20:1(11Z)/20:5(5Z,8Z,11Z,14Z,17Z)) + Coenzyme A
DG(18:4(6Z,9Z,12Z,15Z)/20:1(11Z)/0:0) + Docosanoyl-CoA => TG(18:4(6Z,9Z,12Z,15Z)/20:1(11Z)/22:0) + Coenzyme A
DG(18:4(6Z,9Z,12Z,15Z)/20:1(11Z)/0:0) + Erucoyl-CoA => TG(18:4(6Z,9Z,12Z,15Z)/20:1(11Z)/22:1(13Z)) + Coenzyme A
DG(18:4(6Z,9Z,12Z,15Z)/20:1(11Z)/0:0) + Docosadienoyl-CoA => TG(18:4(6Z,9Z,12Z,15Z)/20:1(11Z)/22:2(13Z,16Z)) + Coenzyme A
DG(18:4(6Z,9Z,12Z,15Z)/20:1(11Z)/0:0) + Adrenoyl-CoA => TG(18:4(6Z,9Z,12Z,15Z)/20:1(11Z)/22:4(7Z,10Z,13Z,16Z)) + Coenzyme A
DG(18:4(6Z,9Z,12Z,15Z)/20:1(11Z)/0:0) + Osbondoyl-CoA => TG(18:4(6Z,9Z,12Z,15Z)/20:1(11Z)/22:5(4Z,7Z,10Z,13Z,16Z)) + Coenzyme A
DG(18:4(6Z,9Z,12Z,15Z)/20:1(11Z)/0:0) + Clupanodonoyl-CoA => TG(18:4(6Z,9Z,12Z,15Z)/20:1(11Z)/22:5(7Z,10Z,13Z,16Z,19Z)) + Coenzyme A
DG(18:4(6Z,9Z,12Z,15Z)/20:1(11Z)/0:0) + Docosahexaenoyl-CoA => TG(18:4(6Z,9Z,12Z,15Z)/20:1(11Z)/22:6(4Z,7Z,10Z,13Z,16Z,19Z)) + Coenzyme A
DG(18:4(6Z,9Z,12Z,15Z)/20:1(11Z)/0:0) + Tetracosanoyl-CoA   => TG(18:4(6Z,9Z,12Z,15Z)/20:1(11Z)/24:0) + Coenzyme A
DG(18:4(6Z,9Z,12Z,15Z)/20:1(11Z)/0:0) + Nervonoyl-CoA => TG(18:4(6Z,9Z,12Z,15Z)/20:1(11Z)/24:1(15Z)) + Coenzyme A
DG(18:4(6Z,9Z,12Z,15Z)/20:2(11Z,14Z)/0:0) + Eicosadienoyl-CoA => TG(18:4(6Z,9Z,12Z,15Z)/20:2(11Z,14Z)/20:2(11Z,14Z)) + Coenzyme A
DG(18:4(6Z,9Z,12Z,15Z)/20:2(11Z,14Z)/0:0) + Meadoyl-CoA => TG(18:4(6Z,9Z,12Z,15Z)/20:2(11Z,14Z)/20:3(5Z,8Z,11Z)) + Coenzyme A
DG(18:4(6Z,9Z,12Z,15Z)/20:2(11Z,14Z)/0:0) + Dihomo-γ-Linolenoyl-CoA => TG(18:4(6Z,9Z,12Z,15Z)/20:2(11Z,14Z)/20:3(8Z,11Z,14Z)) + Coenzyme A
DG(18:4(6Z,9Z,12Z,15Z)/20:2(11Z,14Z)/0:0) + Arachidonyl-CoA => TG(18:4(6Z,9Z,12Z,15Z)/20:2(11Z,14Z)/20:4(5Z,8Z,11Z,14Z)) + Coenzyme A
DG(18:4(6Z,9Z,12Z,15Z)/20:2(11Z,14Z)/0:0) + Eicosatetraenoyl-CoA => TG(18:4(6Z,9Z,12Z,15Z)/20:2(11Z,14Z)/20:4(8Z,11Z,14Z,17Z)) + Coenzyme A
DG(18:4(6Z,9Z,12Z,15Z)/20:2(11Z,14Z)/0:0) + Eicosapentaenoyl-CoA => TG(18:4(6Z,9Z,12Z,15Z)/20:2(11Z,14Z)/20:5(5Z,8Z,11Z,14Z,17Z)) + Coenzyme A
DG(18:4(6Z,9Z,12Z,15Z)/20:2(11Z,14Z)/0:0) + Docosanoyl-CoA => TG(18:4(6Z,9Z,12Z,15Z)/20:2(11Z,14Z)/22:0) + Coenzyme A
DG(18:4(6Z,9Z,12Z,15Z)/20:2(11Z,14Z)/0:0) + Erucoyl-CoA => TG(18:4(6Z,9Z,12Z,15Z)/20:2(11Z,14Z)/22:1(13Z)) + Coenzyme A
DG(18:4(6Z,9Z,12Z,15Z)/20:2(11Z,14Z)/0:0) + Docosadienoyl-CoA => TG(18:4(6Z,9Z,12Z,15Z)/20:2(11Z,14Z)/22:2(13Z,16Z)) + Coenzyme A
DG(18:4(6Z,9Z,12Z,15Z)/20:2(11Z,14Z)/0:0) + Adrenoyl-CoA => TG(18:4(6Z,9Z,12Z,15Z)/20:2(11Z,14Z)/22:4(7Z,10Z,13Z,16Z)) + Coenzyme A
DG(18:4(6Z,9Z,12Z,15Z)/20:2(11Z,14Z)/0:0) + Osbondoyl-CoA => TG(18:4(6Z,9Z,12Z,15Z)/20:2(11Z,14Z)/22:5(4Z,7Z,10Z,13Z,16Z)) + Coenzyme A
DG(18:4(6Z,9Z,12Z,15Z)/20:2(11Z,14Z)/0:0) + Clupanodonoyl-CoA => TG(18:4(6Z,9Z,12Z,15Z)/20:2(11Z,14Z)/22:5(7Z,10Z,13Z,16Z,19Z)) + Coenzyme A
DG(18:4(6Z,9Z,12Z,15Z)/20:2(11Z,14Z)/0:0) + Docosahexaenoyl-CoA => TG(18:4(6Z,9Z,12Z,15Z)/20:2(11Z,14Z)/22:6(4Z,7Z,10Z,13Z,16Z,19Z)) + Coenzyme A
DG(18:4(6Z,9Z,12Z,15Z)/20:2(11Z,14Z)/0:0) + Tetracosanoyl-CoA   => TG(18:4(6Z,9Z,12Z,15Z)/20:2(11Z,14Z)/24:0) + Coenzyme A
DG(18:4(6Z,9Z,12Z,15Z)/20:2(11Z,14Z)/0:0) + Nervonoyl-CoA => TG(18:4(6Z,9Z,12Z,15Z)/20:2(11Z,14Z)/24:1(15Z)) + Coenzyme A
DG(18:4(6Z,9Z,12Z,15Z)/20:3(5Z,8Z,11Z)/0:0) + Meadoyl-CoA => TG(18:4(6Z,9Z,12Z,15Z)/20:3(5Z,8Z,11Z)/20:3(5Z,8Z,11Z)) + Coenzyme A
DG(18:4(6Z,9Z,12Z,15Z)/20:3(5Z,8Z,11Z)/0:0) + Dihomo-γ-Linolenoyl-CoA => TG(18:4(6Z,9Z,12Z,15Z)/20:3(5Z,8Z,11Z)/20:3(8Z,11Z,14Z)) + Coenzyme A
DG(18:4(6Z,9Z,12Z,15Z)/20:3(5Z,8Z,11Z)/0:0) + Arachidonyl-CoA => TG(18:4(6Z,9Z,12Z,15Z)/20:3(5Z,8Z,11Z)/20:4(5Z,8Z,11Z,14Z)) + Coenzyme A
DG(18:4(6Z,9Z,12Z,15Z)/20:3(5Z,8Z,11Z)/0:0) + Eicosatetraenoyl-CoA => TG(18:4(6Z,9Z,12Z,15Z)/20:3(5Z,8Z,11Z)/20:4(8Z,11Z,14Z,17Z)) + Coenzyme A
DG(18:4(6Z,9Z,12Z,15Z)/20:3(5Z,8Z,11Z)/0:0) + Eicosapentaenoyl-CoA => TG(18:4(6Z,9Z,12Z,15Z)/20:3(5Z,8Z,11Z)/20:5(5Z,8Z,11Z,14Z,17Z)) + Coenzyme A
DG(18:4(6Z,9Z,12Z,15Z)/20:3(5Z,8Z,11Z)/0:0) + Docosanoyl-CoA => TG(18:4(6Z,9Z,12Z,15Z)/20:3(5Z,8Z,11Z)/22:0) + Coenzyme A
DG(18:4(6Z,9Z,12Z,15Z)/20:3(5Z,8Z,11Z)/0:0) + Erucoyl-CoA => TG(18:4(6Z,9Z,12Z,15Z)/20:3(5Z,8Z,11Z)/22:1(13Z)) + Coenzyme A
DG(18:4(6Z,9Z,12Z,15Z)/20:3(5Z,8Z,11Z)/0:0) + Docosadienoyl-CoA => TG(18:4(6Z,9Z,12Z,15Z)/20:3(5Z,8Z,11Z)/22:2(13Z,16Z)) + Coenzyme A
DG(18:4(6Z,9Z,12Z,15Z)/20:3(5Z,8Z,11Z)/0:0) + Adrenoyl-CoA => TG(18:4(6Z,9Z,12Z,15Z)/20:3(5Z,8Z,11Z)/22:4(7Z,10Z,13Z,16Z)) + Coenzyme A
DG(18:4(6Z,9Z,12Z,15Z)/20:3(5Z,8Z,11Z)/0:0) + Osbondoyl-CoA => TG(18:4(6Z,9Z,12Z,15Z)/20:3(5Z,8Z,11Z)/22:5(4Z,7Z,10Z,13Z,16Z)) + Coenzyme A
DG(18:4(6Z,9Z,12Z,15Z)/20:3(5Z,8Z,11Z)/0:0) + Clupanodonoyl-CoA => TG(18:4(6Z,9Z,12Z,15Z)/20:3(5Z,8Z,11Z)/22:5(7Z,10Z,13Z,16Z,19Z)) + Coenzyme A
DG(18:4(6Z,9Z,12Z,15Z)/20:3(5Z,8Z,11Z)/0:0) + Docosahexaenoyl-CoA => TG(18:4(6Z,9Z,12Z,15Z)/20:3(5Z,8Z,11Z)/22:6(4Z,7Z,10Z,13Z,16Z,19Z)) + Coenzyme A
DG(18:4(6Z,9Z,12Z,15Z)/20:3(5Z,8Z,11Z)/0:0) + Tetracosanoyl-CoA   => TG(18:4(6Z,9Z,12Z,15Z)/20:3(5Z,8Z,11Z)/24:0) + Coenzyme A
DG(18:4(6Z,9Z,12Z,15Z)/20:3(5Z,8Z,11Z)/0:0) + Nervonoyl-CoA => TG(18:4(6Z,9Z,12Z,15Z)/20:3(5Z,8Z,11Z)/24:1(15Z)) + Coenzyme A
DG(18:4(6Z,9Z,12Z,15Z)/20:3(8Z,11Z,14Z)/0:0) + Dihomo-γ-Linolenoyl-CoA => TG(18:4(6Z,9Z,12Z,15Z)/20:3(8Z,11Z,14Z)/20:3(8Z,11Z,14Z)) + Coenzyme A
DG(18:4(6Z,9Z,12Z,15Z)/20:3(8Z,11Z,14Z)/0:0) + Arachidonyl-CoA => TG(18:4(6Z,9Z,12Z,15Z)/20:3(8Z,11Z,14Z)/20:4(5Z,8Z,11Z,14Z)) + Coenzyme A
DG(18:4(6Z,9Z,12Z,15Z)/20:3(8Z,11Z,14Z)/0:0) + Eicosatetraenoyl-CoA => TG(18:4(6Z,9Z,12Z,15Z)/20:3(8Z,11Z,14Z)/20:4(8Z,11Z,14Z,17Z)) + Coenzyme A
DG(18:4(6Z,9Z,12Z,15Z)/20:3(8Z,11Z,14Z)/0:0) + Eicosapentaenoyl-CoA => TG(18:4(6Z,9Z,12Z,15Z)/20:3(8Z,11Z,14Z)/20:5(5Z,8Z,11Z,14Z,17Z)) + Coenzyme A
DG(18:4(6Z,9Z,12Z,15Z)/20:3(8Z,11Z,14Z)/0:0) + Docosanoyl-CoA => TG(18:4(6Z,9Z,12Z,15Z)/20:3(8Z,11Z,14Z)/22:0) + Coenzyme A
DG(18:4(6Z,9Z,12Z,15Z)/20:3(8Z,11Z,14Z)/0:0) + Erucoyl-CoA => TG(18:4(6Z,9Z,12Z,15Z)/20:3(8Z,11Z,14Z)/22:1(13Z)) + Coenzyme A
DG(18:4(6Z,9Z,12Z,15Z)/20:3(8Z,11Z,14Z)/0:0) + Docosadienoyl-CoA => TG(18:4(6Z,9Z,12Z,15Z)/20:3(8Z,11Z,14Z)/22:2(13Z,16Z)) + Coenzyme A
DG(18:4(6Z,9Z,12Z,15Z)/20:3(8Z,11Z,14Z)/0:0) + Adrenoyl-CoA => TG(18:4(6Z,9Z,12Z,15Z)/20:3(8Z,11Z,14Z)/22:4(7Z,10Z,13Z,16Z)) + Coenzyme A
DG(18:4(6Z,9Z,12Z,15Z)/20:3(8Z,11Z,14Z)/0:0) + Osbondoyl-CoA => TG(18:4(6Z,9Z,12Z,15Z)/20:3(8Z,11Z,14Z)/22:5(4Z,7Z,10Z,13Z,16Z)) + Coenzyme A
DG(18:4(6Z,9Z,12Z,15Z)/20:3(8Z,11Z,14Z)/0:0) + Clupanodonoyl-CoA => TG(18:4(6Z,9Z,12Z,15Z)/20:3(8Z,11Z,14Z)/22:5(7Z,10Z,13Z,16Z,19Z)) + Coenzyme A
DG(18:4(6Z,9Z,12Z,15Z)/20:3(8Z,11Z,14Z)/0:0) + Docosahexaenoyl-CoA => TG(18:4(6Z,9Z,12Z,15Z)/20:3(8Z,11Z,14Z)/22:6(4Z,7Z,10Z,13Z,16Z,19Z)) + Coenzyme A
DG(18:4(6Z,9Z,12Z,15Z)/20:3(8Z,11Z,14Z)/0:0) + Tetracosanoyl-CoA   => TG(18:4(6Z,9Z,12Z,15Z)/20:3(8Z,11Z,14Z)/24:0) + Coenzyme A
DG(18:4(6Z,9Z,12Z,15Z)/20:3(8Z,11Z,14Z)/0:0) + Nervonoyl-CoA => TG(18:4(6Z,9Z,12Z,15Z)/20:3(8Z,11Z,14Z)/24:1(15Z)) + Coenzyme A
DG(18:4(6Z,9Z,12Z,15Z)/20:4(5Z,8Z,11Z,14Z)/0:0) + Arachidonyl-CoA => TG(18:4(6Z,9Z,12Z,15Z)/20:4(5Z,8Z,11Z,14Z)/20:4(5Z,8Z,11Z,14Z)) + Coenzyme A
DG(18:4(6Z,9Z,12Z,15Z)/20:4(5Z,8Z,11Z,14Z)/0:0) + Eicosatetraenoyl-CoA => TG(18:4(6Z,9Z,12Z,15Z)/20:4(5Z,8Z,11Z,14Z)/20:4(8Z,11Z,14Z,17Z)) + Coenzyme A
DG(18:4(6Z,9Z,12Z,15Z)/20:4(5Z,8Z,11Z,14Z)/0:0) + Eicosapentaenoyl-CoA => TG(18:4(6Z,9Z,12Z,15Z)/20:4(5Z,8Z,11Z,14Z)/20:5(5Z,8Z,11Z,14Z,17Z)) + Coenzyme A
DG(18:4(6Z,9Z,12Z,15Z)/20:4(5Z,8Z,11Z,14Z)/0:0) + Docosanoyl-CoA => TG(18:4(6Z,9Z,12Z,15Z)/20:4(5Z,8Z,11Z,14Z)/22:0) + Coenzyme A
DG(18:4(6Z,9Z,12Z,15Z)/20:4(5Z,8Z,11Z,14Z)/0:0) + Erucoyl-CoA => TG(18:4(6Z,9Z,12Z,15Z)/20:4(5Z,8Z,11Z,14Z)/22:1(13Z)) + Coenzyme A
DG(18:4(6Z,9Z,12Z,15Z)/20:4(5Z,8Z,11Z,14Z)/0:0) + Docosadienoyl-CoA => TG(18:4(6Z,9Z,12Z,15Z)/20:4(5Z,8Z,11Z,14Z)/22:2(13Z,16Z)) + Coenzyme A
DG(18:4(6Z,9Z,12Z,15Z)/20:4(5Z,8Z,11Z,14Z)/0:0) + Adrenoyl-CoA => TG(18:4(6Z,9Z,12Z,15Z)/20:4(5Z,8Z,11Z,14Z)/22:4(7Z,10Z,13Z,16Z)) + Coenzyme A
DG(18:4(6Z,9Z,12Z,15Z)/20:4(5Z,8Z,11Z,14Z)/0:0) + Osbondoyl-CoA => TG(18:4(6Z,9Z,12Z,15Z)/20:4(5Z,8Z,11Z,14Z)/22:5(4Z,7Z,10Z,13Z,16Z)) + Coenzyme A
DG(18:4(6Z,9Z,12Z,15Z)/20:4(5Z,8Z,11Z,14Z)/0:0) + Clupanodonoyl-CoA => TG(18:4(6Z,9Z,12Z,15Z)/20:4(5Z,8Z,11Z,14Z)/22:5(7Z,10Z,13Z,16Z,19Z)) + Coenzyme A
DG(18:4(6Z,9Z,12Z,15Z)/20:4(5Z,8Z,11Z,14Z)/0:0) + Docosahexaenoyl-CoA => TG(18:4(6Z,9Z,12Z,15Z)/20:4(5Z,8Z,11Z,14Z)/22:6(4Z,7Z,10Z,13Z,16Z,19Z)) + Coenzyme A
DG(18:4(6Z,9Z,12Z,15Z)/20:4(5Z,8Z,11Z,14Z)/0:0) + Tetracosanoyl-CoA   => TG(18:4(6Z,9Z,12Z,15Z)/20:4(5Z,8Z,11Z,14Z)/24:0) + Coenzyme A
DG(18:4(6Z,9Z,12Z,15Z)/20:4(5Z,8Z,11Z,14Z)/0:0) + Nervonoyl-CoA => TG(18:4(6Z,9Z,12Z,15Z)/20:4(5Z,8Z,11Z,14Z)/24:1(15Z)) + Coenzyme A
DG(18:4(6Z,9Z,12Z,15Z)/20:4(8Z,11Z,14Z,17Z)/0:0) + Eicosatetraenoyl-CoA => TG(18:4(6Z,9Z,12Z,15Z)/20:4(8Z,11Z,14Z,17Z)/20:4(8Z,11Z,14Z,17Z)) + Coenzyme A
DG(18:4(6Z,9Z,12Z,15Z)/20:4(8Z,11Z,14Z,17Z)/0:0) + Eicosapentaenoyl-CoA => TG(18:4(6Z,9Z,12Z,15Z)/20:4(8Z,11Z,14Z,17Z)/20:5(5Z,8Z,11Z,14Z,17Z)) + Coenzyme A
DG(18:4(6Z,9Z,12Z,15Z)/20:4(8Z,11Z,14Z,17Z)/0:0) + Docosanoyl-CoA => TG(18:4(6Z,9Z,12Z,15Z)/20:4(8Z,11Z,14Z,17Z)/22:0) + Coenzyme A
DG(18:4(6Z,9Z,12Z,15Z)/20:4(8Z,11Z,14Z,17Z)/0:0) + Erucoyl-CoA => TG(18:4(6Z,9Z,12Z,15Z)/20:4(8Z,11Z,14Z,17Z)/22:1(13Z)) + Coenzyme A
DG(18:4(6Z,9Z,12Z,15Z)/20:4(8Z,11Z,14Z,17Z)/0:0) + Docosadienoyl-CoA => TG(18:4(6Z,9Z,12Z,15Z)/20:4(8Z,11Z,14Z,17Z)/22:2(13Z,16Z)) + Coenzyme A
DG(18:4(6Z,9Z,12Z,15Z)/20:4(8Z,11Z,14Z,17Z)/0:0) + Adrenoyl-CoA => TG(18:4(6Z,9Z,12Z,15Z)/20:4(8Z,11Z,14Z,17Z)/22:4(7Z,10Z,13Z,16Z)) + Coenzyme A
DG(18:4(6Z,9Z,12Z,15Z)/20:4(8Z,11Z,14Z,17Z)/0:0) + Osbondoyl-CoA => TG(18:4(6Z,9Z,12Z,15Z)/20:4(8Z,11Z,14Z,17Z)/22:5(4Z,7Z,10Z,13Z,16Z)) + Coenzyme A
DG(18:4(6Z,9Z,12Z,15Z)/20:4(8Z,11Z,14Z,17Z)/0:0) + Clupanodonoyl-CoA => TG(18:4(6Z,9Z,12Z,15Z)/20:4(8Z,11Z,14Z,17Z)/22:5(7Z,10Z,13Z,16Z,19Z)) + Coenzyme A
DG(18:4(6Z,9Z,12Z,15Z)/20:4(8Z,11Z,14Z,17Z)/0:0) + Docosahexaenoyl-CoA => TG(18:4(6Z,9Z,12Z,15Z)/20:4(8Z,11Z,14Z,17Z)/22:6(4Z,7Z,10Z,13Z,16Z,19Z)) + Coenzyme A
DG(18:4(6Z,9Z,12Z,15Z)/20:4(8Z,11Z,14Z,17Z)/0:0) + Tetracosanoyl-CoA   => TG(18:4(6Z,9Z,12Z,15Z)/20:4(8Z,11Z,14Z,17Z)/24:0) + Coenzyme A
DG(18:4(6Z,9Z,12Z,15Z)/20:4(8Z,11Z,14Z,17Z)/0:0) + Nervonoyl-CoA => TG(18:4(6Z,9Z,12Z,15Z)/20:4(8Z,11Z,14Z,17Z)/24:1(15Z)) + Coenzyme A
DG(18:4(6Z,9Z,12Z,15Z)/20:5(5Z,8Z,11Z,14Z,17Z)/0:0) + Eicosapentaenoyl-CoA => TG(18:4(6Z,9Z,12Z,15Z)/20:5(5Z,8Z,11Z,14Z,17Z)/20:5(5Z,8Z,11Z,14Z,17Z)) + Coenzyme A
DG(18:4(6Z,9Z,12Z,15Z)/20:5(5Z,8Z,11Z,14Z,17Z)/0:0) + Docosanoyl-CoA => TG(18:4(6Z,9Z,12Z,15Z)/20:5(5Z,8Z,11Z,14Z,17Z)/22:0) + Coenzyme A
DG(18:4(6Z,9Z,12Z,15Z)/20:5(5Z,8Z,11Z,14Z,17Z)/0:0) + Erucoyl-CoA => TG(18:4(6Z,9Z,12Z,15Z)/20:5(5Z,8Z,11Z,14Z,17Z)/22:1(13Z)) + Coenzyme A
DG(18:4(6Z,9Z,12Z,15Z)/20:5(5Z,8Z,11Z,14Z,17Z)/0:0) + Docosadienoyl-CoA => TG(18:4(6Z,9Z,12Z,15Z)/20:5(5Z,8Z,11Z,14Z,17Z)/22:2(13Z,16Z)) + Coenzyme A
DG(18:4(6Z,9Z,12Z,15Z)/20:5(5Z,8Z,11Z,14Z,17Z)/0:0) + Adrenoyl-CoA => TG(18:4(6Z,9Z,12Z,15Z)/20:5(5Z,8Z,11Z,14Z,17Z)/22:4(7Z,10Z,13Z,16Z)) + Coenzyme A
DG(18:4(6Z,9Z,12Z,15Z)/20:5(5Z,8Z,11Z,14Z,17Z)/0:0) + Osbondoyl-CoA => TG(18:4(6Z,9Z,12Z,15Z)/20:5(5Z,8Z,11Z,14Z,17Z)/22:5(4Z,7Z,10Z,13Z,16Z)) + Coenzyme A
DG(18:4(6Z,9Z,12Z,15Z)/20:5(5Z,8Z,11Z,14Z,17Z)/0:0) + Clupanodonoyl-CoA => TG(18:4(6Z,9Z,12Z,15Z)/20:5(5Z,8Z,11Z,14Z,17Z)/22:5(7Z,10Z,13Z,16Z,19Z)) + Coenzyme A
DG(18:4(6Z,9Z,12Z,15Z)/20:5(5Z,8Z,11Z,14Z,17Z)/0:0) + Docosahexaenoyl-CoA => TG(18:4(6Z,9Z,12Z,15Z)/20:5(5Z,8Z,11Z,14Z,17Z)/22:6(4Z,7Z,10Z,13Z,16Z,19Z)) + Coenzyme A
DG(18:4(6Z,9Z,12Z,15Z)/20:5(5Z,8Z,11Z,14Z,17Z)/0:0) + Tetracosanoyl-CoA   => TG(18:4(6Z,9Z,12Z,15Z)/20:5(5Z,8Z,11Z,14Z,17Z)/24:0) + Coenzyme A
DG(18:4(6Z,9Z,12Z,15Z)/20:5(5Z,8Z,11Z,14Z,17Z)/0:0) + Nervonoyl-CoA => TG(18:4(6Z,9Z,12Z,15Z)/20:5(5Z,8Z,11Z,14Z,17Z)/24:1(15Z)) + Coenzyme A
DG(18:4(6Z,9Z,12Z,15Z)/22:0/0:0) + Docosanoyl-CoA => TG(18:4(6Z,9Z,12Z,15Z)/22:0/22:0) + Coenzyme A
DG(18:4(6Z,9Z,12Z,15Z)/22:0/0:0) + Erucoyl-CoA => TG(18:4(6Z,9Z,12Z,15Z)/22:0/22:1(13Z)) + Coenzyme A
DG(18:4(6Z,9Z,12Z,15Z)/22:0/0:0) + Docosadienoyl-CoA => TG(18:4(6Z,9Z,12Z,15Z)/22:0/22:2(13Z,16Z)) + Coenzyme A
DG(18:4(6Z,9Z,12Z,15Z)/22:0/0:0) + Adrenoyl-CoA => TG(18:4(6Z,9Z,12Z,15Z)/22:0/22:4(7Z,10Z,13Z,16Z)) + Coenzyme A
DG(18:4(6Z,9Z,12Z,15Z)/22:0/0:0) + Osbondoyl-CoA => TG(18:4(6Z,9Z,12Z,15Z)/22:0/22:5(4Z,7Z,10Z,13Z,16Z)) + Coenzyme A
DG(18:4(6Z,9Z,12Z,15Z)/22:0/0:0) + Clupanodonoyl-CoA => TG(18:4(6Z,9Z,12Z,15Z)/22:0/22:5(7Z,10Z,13Z,16Z,19Z)) + Coenzyme A
DG(18:4(6Z,9Z,12Z,15Z)/22:0/0:0) + Docosahexaenoyl-CoA => TG(18:4(6Z,9Z,12Z,15Z)/22:0/22:6(4Z,7Z,10Z,13Z,16Z,19Z)) + Coenzyme A
DG(18:4(6Z,9Z,12Z,15Z)/22:0/0:0) + Tetracosanoyl-CoA   => TG(18:4(6Z,9Z,12Z,15Z)/22:0/24:0) + Coenzyme A
DG(18:4(6Z,9Z,12Z,15Z)/22:0/0:0) + Nervonoyl-CoA => TG(18:4(6Z,9Z,12Z,15Z)/22:0/24:1(15Z)) + Coenzyme A
DG(18:4(6Z,9Z,12Z,15Z)/22:1(13Z)/0:0) + Erucoyl-CoA => TG(18:4(6Z,9Z,12Z,15Z)/22:1(13Z)/22:1(13Z)) + Coenzyme A
DG(18:4(6Z,9Z,12Z,15Z)/22:1(13Z)/0:0) + Docosadienoyl-CoA => TG(18:4(6Z,9Z,12Z,15Z)/22:1(13Z)/22:2(13Z,16Z)) + Coenzyme A
DG(18:4(6Z,9Z,12Z,15Z)/22:1(13Z)/0:0) + Adrenoyl-CoA => TG(18:4(6Z,9Z,12Z,15Z)/22:1(13Z)/22:4(7Z,10Z,13Z,16Z)) + Coenzyme A
DG(18:4(6Z,9Z,12Z,15Z)/22:1(13Z)/0:0) + Osbondoyl-CoA => TG(18:4(6Z,9Z,12Z,15Z)/22:1(13Z)/22:5(4Z,7Z,10Z,13Z,16Z)) + Coenzyme A
DG(18:4(6Z,9Z,12Z,15Z)/22:1(13Z)/0:0) + Clupanodonoyl-CoA => TG(18:4(6Z,9Z,12Z,15Z)/22:1(13Z)/22:5(7Z,10Z,13Z,16Z,19Z)) + Coenzyme A
DG(18:4(6Z,9Z,12Z,15Z)/22:1(13Z)/0:0) + Docosahexaenoyl-CoA => TG(18:4(6Z,9Z,12Z,15Z)/22:1(13Z)/22:6(4Z,7Z,10Z,13Z,16Z,19Z)) + Coenzyme A
DG(18:4(6Z,9Z,12Z,15Z)/22:1(13Z)/0:0) + Tetracosanoyl-CoA   => TG(18:4(6Z,9Z,12Z,15Z)/22:1(13Z)/24:0) + Coenzyme A
DG(18:4(6Z,9Z,12Z,15Z)/22:1(13Z)/0:0) + Nervonoyl-CoA => TG(18:4(6Z,9Z,12Z,15Z)/22:1(13Z)/24:1(15Z)) + Coenzyme A
DG(18:4(6Z,9Z,12Z,15Z)/22:2(13Z,16Z)/0:0) + Docosadienoyl-CoA => TG(18:4(6Z,9Z,12Z,15Z)/22:2(13Z,16Z)/22:2(13Z,16Z)) + Coenzyme A
DG(18:4(6Z,9Z,12Z,15Z)/22:2(13Z,16Z)/0:0) + Adrenoyl-CoA => TG(18:4(6Z,9Z,12Z,15Z)/22:2(13Z,16Z)/22:4(7Z,10Z,13Z,16Z)) + Coenzyme A
DG(18:4(6Z,9Z,12Z,15Z)/22:2(13Z,16Z)/0:0) + Osbondoyl-CoA => TG(18:4(6Z,9Z,12Z,15Z)/22:2(13Z,16Z)/22:5(4Z,7Z,10Z,13Z,16Z)) + Coenzyme A
DG(18:4(6Z,9Z,12Z,15Z)/22:2(13Z,16Z)/0:0) + Clupanodonoyl-CoA => TG(18:4(6Z,9Z,12Z,15Z)/22:2(13Z,16Z)/22:5(7Z,10Z,13Z,16Z,19Z)) + Coenzyme A
DG(18:4(6Z,9Z,12Z,15Z)/22:2(13Z,16Z)/0:0) + Docosahexaenoyl-CoA => TG(18:4(6Z,9Z,12Z,15Z)/22:2(13Z,16Z)/22:6(4Z,7Z,10Z,13Z,16Z,19Z)) + Coenzyme A
DG(18:4(6Z,9Z,12Z,15Z)/22:2(13Z,16Z)/0:0) + Tetracosanoyl-CoA   => TG(18:4(6Z,9Z,12Z,15Z)/22:2(13Z,16Z)/24:0) + Coenzyme A
DG(18:4(6Z,9Z,12Z,15Z)/22:2(13Z,16Z)/0:0) + Nervonoyl-CoA => TG(18:4(6Z,9Z,12Z,15Z)/22:2(13Z,16Z)/24:1(15Z)) + Coenzyme A
DG(18:4(6Z,9Z,12Z,15Z)/22:4(7Z,10Z,13Z,16Z)/0:0) + Adrenoyl-CoA => TG(18:4(6Z,9Z,12Z,15Z)/22:4(7Z,10Z,13Z,16Z)/22:4(7Z,10Z,13Z,16Z)) + Coenzyme A
DG(18:4(6Z,9Z,12Z,15Z)/22:4(7Z,10Z,13Z,16Z)/0:0) + Osbondoyl-CoA => TG(18:4(6Z,9Z,12Z,15Z)/22:4(7Z,10Z,13Z,16Z)/22:5(4Z,7Z,10Z,13Z,16Z)) + Coenzyme A
DG(18:4(6Z,9Z,12Z,15Z)/22:4(7Z,10Z,13Z,16Z)/0:0) + Clupanodonoyl-CoA => TG(18:4(6Z,9Z,12Z,15Z)/22:4(7Z,10Z,13Z,16Z)/22:5(7Z,10Z,13Z,16Z,19Z)) + Coenzyme A
DG(18:4(6Z,9Z,12Z,15Z)/22:4(7Z,10Z,13Z,16Z)/0:0) + Docosahexaenoyl-CoA => TG(18:4(6Z,9Z,12Z,15Z)/22:4(7Z,10Z,13Z,16Z)/22:6(4Z,7Z,10Z,13Z,16Z,19Z)) + Coenzyme A
DG(18:4(6Z,9Z,12Z,15Z)/22:4(7Z,10Z,13Z,16Z)/0:0) + Tetracosanoyl-CoA   => TG(18:4(6Z,9Z,12Z,15Z)/22:4(7Z,10Z,13Z,16Z)/24:0) + Coenzyme A
DG(18:4(6Z,9Z,12Z,15Z)/22:4(7Z,10Z,13Z,16Z)/0:0) + Nervonoyl-CoA => TG(18:4(6Z,9Z,12Z,15Z)/22:4(7Z,10Z,13Z,16Z)/24:1(15Z)) + Coenzyme A
DG(18:4(6Z,9Z,12Z,15Z)/22:5(4Z,7Z,10Z,13Z,16Z)/0:0) + Osbondoyl-CoA => TG(18:4(6Z,9Z,12Z,15Z)/22:5(4Z,7Z,10Z,13Z,16Z)/22:5(4Z,7Z,10Z,13Z,16Z)) + Coenzyme A
DG(18:4(6Z,9Z,12Z,15Z)/22:5(4Z,7Z,10Z,13Z,16Z)/0:0) + Clupanodonoyl-CoA => TG(18:4(6Z,9Z,12Z,15Z)/22:5(4Z,7Z,10Z,13Z,16Z)/22:5(7Z,10Z,13Z,16Z,19Z)) + Coenzyme A
DG(18:4(6Z,9Z,12Z,15Z)/22:5(4Z,7Z,10Z,13Z,16Z)/0:0) + Docosahexaenoyl-CoA => TG(18:4(6Z,9Z,12Z,15Z)/22:5(4Z,7Z,10Z,13Z,16Z)/22:6(4Z,7Z,10Z,13Z,16Z,19Z)) + Coenzyme A
DG(18:4(6Z,9Z,12Z,15Z)/22:5(4Z,7Z,10Z,13Z,16Z)/0:0) + Tetracosanoyl-CoA   => TG(18:4(6Z,9Z,12Z,15Z)/22:5(4Z,7Z,10Z,13Z,16Z)/24:0) + Coenzyme A
DG(18:4(6Z,9Z,12Z,15Z)/22:5(4Z,7Z,10Z,13Z,16Z)/0:0) + Nervonoyl-CoA => TG(18:4(6Z,9Z,12Z,15Z)/22:5(4Z,7Z,10Z,13Z,16Z)/24:1(15Z)) + Coenzyme A
DG(18:4(6Z,9Z,12Z,15Z)/22:5(7Z,10Z,13Z,16Z,19Z)/0:0) + Clupanodonoyl-CoA => TG(18:4(6Z,9Z,12Z,15Z)/22:5(7Z,10Z,13Z,16Z,19Z)/22:5(7Z,10Z,13Z,16Z,19Z)) + Coenzyme A
DG(18:4(6Z,9Z,12Z,15Z)/22:5(7Z,10Z,13Z,16Z,19Z)/0:0) + Docosahexaenoyl-CoA => TG(18:4(6Z,9Z,12Z,15Z)/22:5(7Z,10Z,13Z,16Z,19Z)/22:6(4Z,7Z,10Z,13Z,16Z,19Z)) + Coenzyme A
DG(18:4(6Z,9Z,12Z,15Z)/22:5(7Z,10Z,13Z,16Z,19Z)/0:0) + Tetracosanoyl-CoA   => TG(18:4(6Z,9Z,12Z,15Z)/22:5(7Z,10Z,13Z,16Z,19Z)/24:0) + Coenzyme A
DG(18:4(6Z,9Z,12Z,15Z)/22:5(7Z,10Z,13Z,16Z,19Z)/0:0) + Nervonoyl-CoA => TG(18:4(6Z,9Z,12Z,15Z)/22:5(7Z,10Z,13Z,16Z,19Z)/24:1(15Z)) + Coenzyme A
DG(18:4(6Z,9Z,12Z,15Z)/22:6(4Z,7Z,10Z,13Z,16Z,19Z)/0:0) + Docosahexaenoyl-CoA => TG(18:4(6Z,9Z,12Z,15Z)/22:6(4Z,7Z,10Z,13Z,16Z,19Z)/22:6(4Z,7Z,10Z,13Z,16Z,19Z)) + Coenzyme A
DG(18:4(6Z,9Z,12Z,15Z)/22:6(4Z,7Z,10Z,13Z,16Z,19Z)/0:0) + Tetracosanoyl-CoA   => TG(18:4(6Z,9Z,12Z,15Z)/22:6(4Z,7Z,10Z,13Z,16Z,19Z)/24:0) + Coenzyme A
DG(18:4(6Z,9Z,12Z,15Z)/22:6(4Z,7Z,10Z,13Z,16Z,19Z)/0:0) + Nervonoyl-CoA => TG(18:4(6Z,9Z,12Z,15Z)/22:6(4Z,7Z,10Z,13Z,16Z,19Z)/24:1(15Z)) + Coenzyme A
DG(18:4(6Z,9Z,12Z,15Z)/24:0/0:0) + Tetracosanoyl-CoA   => TG(18:4(6Z,9Z,12Z,15Z)/24:0/24:0) + Coenzyme A
DG(18:4(6Z,9Z,12Z,15Z)/24:0/0:0) + Nervonoyl-CoA => TG(18:4(6Z,9Z,12Z,15Z)/24:0/24:1(15Z)) + Coenzyme A
DG(18:4(6Z,9Z,12Z,15Z)/24:1(15Z)/0:0) + Nervonoyl-CoA => TG(18:4(6Z,9Z,12Z,15Z)/24:1(15Z)/24:1(15Z)) + Coenzyme A
DG(20:0/20:0/0:0) + Eicosanoyl-CoA => TG(20:0/20:0/20:0) + Coenzyme A
DG(20:0/20:0/0:0) + Gondoyl-CoA => TG(20:0/20:0/20:1(11Z))[iso3] + Coenzyme A
DG(20:0/20:0/0:0) + Eicosadienoyl-CoA => TG(20:0/20:0/20:2(11Z,14Z)) + Coenzyme A
DG(20:0/20:0/0:0) + Meadoyl-CoA => TG(20:0/20:0/20:3(5Z,8Z,11Z)) + Coenzyme A
DG(20:0/20:0/0:0) + Dihomo-γ-Linolenoyl-CoA => TG(20:0/20:0/20:3(8Z,11Z,14Z)) + Coenzyme A
DG(20:0/20:0/0:0) + Arachidonyl-CoA => TG(20:0/20:0/20:4(5Z,8Z,11Z,14Z))[iso3] + Coenzyme A
DG(20:0/20:0/0:0) + Eicosatetraenoyl-CoA => TG(20:0/20:0/20:4(8Z,11Z,14Z,17Z)) + Coenzyme A
DG(20:0/20:0/0:0) + Eicosapentaenoyl-CoA => TG(20:0/20:0/20:5(5Z,8Z,11Z,14Z,17Z)) + Coenzyme A
DG(20:0/20:0/0:0) + Docosanoyl-CoA => TG(20:0/20:0/22:0) + Coenzyme A
DG(20:0/20:0/0:0) + Erucoyl-CoA => TG(20:0/20:0/22:1(13Z)) + Coenzyme A
DG(20:0/20:0/0:0) + Docosadienoyl-CoA => TG(20:0/20:0/22:2(13Z,16Z)) + Coenzyme A
DG(20:0/20:0/0:0) + Adrenoyl-CoA => TG(20:0/20:0/22:4(7Z,10Z,13Z,16Z)) + Coenzyme A
DG(20:0/20:0/0:0) + Osbondoyl-CoA => TG(20:0/20:0/22:5(4Z,7Z,10Z,13Z,16Z)) + Coenzyme A
DG(20:0/20:0/0:0) + Clupanodonoyl-CoA => TG(20:0/20:0/22:5(7Z,10Z,13Z,16Z,19Z)) + Coenzyme A
DG(20:0/20:0/0:0) + Docosahexaenoyl-CoA => TG(20:0/20:0/22:6(4Z,7Z,10Z,13Z,16Z,19Z)) + Coenzyme A
DG(20:0/20:0/0:0) + Tetracosanoyl-CoA   => TG(20:0/20:0/24:0) + Coenzyme A
DG(20:0/20:0/0:0) + Nervonoyl-CoA => TG(20:0/20:0/24:1(15Z)) + Coenzyme A
DG(20:0/20:1(11Z)/0:0) + Gondoyl-CoA => TG(20:0/20:1(11Z)/20:1(11Z))[iso3] + Coenzyme A
DG(20:0/20:1(11Z)/0:0) + Eicosadienoyl-CoA => TG(20:0/20:1(11Z)/20:2(11Z,14Z)) + Coenzyme A
DG(20:0/20:1(11Z)/0:0) + Meadoyl-CoA => TG(20:0/20:1(11Z)/20:3(5Z,8Z,11Z)) + Coenzyme A
DG(20:0/20:1(11Z)/0:0) + Dihomo-γ-Linolenoyl-CoA => TG(20:0/20:1(11Z)/20:3(8Z,11Z,14Z)) + Coenzyme A
DG(20:0/20:1(11Z)/0:0) + Arachidonyl-CoA => TG(20:0/20:1(11Z)/20:4(5Z,8Z,11Z,14Z))[iso6] + Coenzyme A
DG(20:0/20:1(11Z)/0:0) + Eicosatetraenoyl-CoA => TG(20:0/20:1(11Z)/20:4(8Z,11Z,14Z,17Z)) + Coenzyme A
DG(20:0/20:1(11Z)/0:0) + Eicosapentaenoyl-CoA => TG(20:0/20:1(11Z)/20:5(5Z,8Z,11Z,14Z,17Z)) + Coenzyme A
DG(20:0/20:1(11Z)/0:0) + Docosanoyl-CoA => TG(20:0/20:1(11Z)/22:0) + Coenzyme A